Propanoate metabolism in Salmonella enterica subsp enterica serovar Virchow str SL491
Subsystem of AGORA2 Salmonella enterica subsp enterica serovar Virchow str SL491, a genome-scale metabolic model of Salmonella enterica subsp enterica serovar Virchow str SL491, version 2.01. It holds 16 reactions and 37 genes.

- (S)-propane-1,2-diol -> Water + Propanal in the cytosol. S Propane 1 2 diol dehydratase (EC 4.2.1.28), encoded by (SEV_RS14200 or WP_001256896.1) or (WP_001090600.1 or SEV_RS14190) or (WP_000405052.1 or SEV_RS14195).
- 2-Hydroxybutyrate + Nicotinamide adenine dinucleotide <-> 2-Oxobutanoate + proton + Nicotinamide adenine dinucleotide - reduced in the cytosol. 2-Hydroxybutyrate:NAD+ Oxidoreductase (EC 1.1.1.27), encoded by SEV_RS06100.
- 2-Oxobutanoate + Coenzyme A -> Formate + Propanoyl-CoA in the cytosol. 2-Oxobutanoate formate lyase (EC 2.3.1.54), encoded by (SEV_RS08320 or SEV_RS20620 or SEV_RS20145) or SEV_RS08320.
- Water + Oxaloacetate + Propanoyl-CoA -> 2-methylcitrate(3-) + Coenzyme A + proton in the cytosol. 2-Methylcitrate Synthase (EC 2.3.3.5), encoded by (SEV_RS23180 or WP_000132748.1) or SEV_RS03485.
- 2-methylcitrate(3-) -> (Z)-but-2-ene-1,2,3-tricarboxylate + Water in the cytosol. 2-methylcitrate dehydratase (EC 4.2.1.79), encoded by WP_001272701.1 or SEV_RS23175.
- (Z)-but-2-ene-1,2,3-tricarboxylate + Water -> (2S,3R)-3-hydroxybutane-1,2,3-tricarboxylate in the cytosol. 2-methylisocitrate dehydratase (EC 4.2.1.99), no gene assigned.
- (2S,3R)-3-hydroxybutane-1,2,3-tricarboxylate <-> Pyruvate + Succinate in the cytosol. methylisocitrate lyase (EC 4.1.3.30), encoded by WP_000052223.1 or SEV_RS23185.
- Malonyl-CoA + Pyruvate <-> Acetyl-CoA + Oxaloacetate in the cytosol. Malonyl CoA pyruvate carboxytransferase, encoded by SEV_RS02070.
- (S)-methylmalonyl-CoA(5-) + Pyruvate <-> Oxaloacetate + Propanoyl-CoA in the cytosol. S 2 Methyl 3 oxopropanoyl CoA pyruvate carboxyltransferase, encoded by SEV_RS02070.
- hydrogenphosphate + Propanoyl-CoA -> Coenzyme A + Propanoyl phosphate in the cytosol. Phosphate acetyltransferase (EC 2.3.1.8), encoded by SEV_RS12775 or WP_000582925.1 or WP_000086692.1.
- ADP + Propanoyl phosphate <-> ATP + Propionate in the cytosol. Propionate kinase (EC 2.7.2.1), encoded by (WP_000095692.1 or SEV_RS08315 or SEV_RS12780) or (WP_000120658.1 or WP_001001855.1 or SEV_RS08315) or SEV_RS14115 or (SEV_RS08315 or WP_001001855.1 or WP_000120658.1).
- ATP + Coenzyme A + Propionate -> ADP + hydrogenphosphate + Propanoyl-CoA in the cytosol. Acetate Coenzyme A Ligase (ADP-Forming) (EC 6.2.1.13), encoded by (WP_000083877.1 or SEV_RS03020) and (WP_000010206.1 or SEV_RS23170).
- ATP + Coenzyme A + Propionate -> AMP + Propanoyl-CoA + Diphosphate in the cytosol. Acetyl Coenzyme A Synthase (Propionate) (EC 6.2.1.17), encoded by SEV_RS23170 or WP_000010206.1.
- 3-hydroxypropionate + Nicotinamide adenine dinucleotide <-> proton + 3-oxopropanoate + Nicotinamide adenine dinucleotide - reduced in the cytosol. 3-Hydroxypropionate Dehydrogenase (EC 1.1.1.59), encoded by SEV_RS17005.
- Coenzyme A + 3-oxopropanoate + Nicotinamide adenine dinucleotide phosphate <-> proton + Malonyl-CoA + Nicotinamide adenine dinucleotide phosphate - reduced in the cytosol. 3-Oxopropanoate:NADP+ oxidoreductase (decarboxylating, CoA-acetylating), encoded by WP_000799940.1 or WP_001289138.1 or SEV_RS06900.
- Acetoacetate + ATP + Coenzyme A -> Acetoacetyl-CoA + AMP + Diphosphate in the cytosol. Acetoacetyl Coenzyme A:Acetate Coa-Transferase (EC 6.2.1.16), encoded by unknown gene and (SEV_RS15410 or WP_000758418.1).

Genes: SEV_RS14200, WP_001256896.1, WP_001090600.1, SEV_RS14190, WP_000405052.1, SEV_RS14195, SEV_RS06100, SEV_RS17005, SEV_RS15410, WP_000758418.1, WP_000083877.1, SEV_RS03020, WP_000010206.1, SEV_RS23170, SEV_RS02070, WP_001272701.1, SEV_RS23175, WP_000052223.1, SEV_RS23185, SEV_RS23180, WP_000132748.1, SEV_RS03485, WP_000799940.1, WP_001289138.1, SEV_RS06900, SEV_RS08320, SEV_RS20620, SEV_RS20145, WP_000095692.1, SEV_RS08315, SEV_RS12780, WP_000120658.1, WP_001001855.1, SEV_RS14115, SEV_RS12775, WP_000582925.1, WP_000086692.1